Transport, extracellular in Snodgrassella alvi wkB2
Subsystem of KBase model GCF_000600005.1, a genome-scale metabolic model of Snodgrassella alvi wkB2. It holds 4 reactions and 3 genes.
The model file names no subsystems; reactions are grouped by the subsystem or pathway that their identifiers have in BiGG, VMH, KEGG or MetaCyc, so a group may be only a fragment of its pathway.

1. Na+/Proline-L symporter
   L-Proline [extracellular space] + Na+ [extracellular space] <=> L-Proline [cytosol] + Na+ [cytosol]
   Genes: putP [SALWKB2_RS05400]

2. L-lactate reversible transport via proton symport
   H+ [extracellular space] + L-Lactate [extracellular space] <=> H+ [cytosol] + L-Lactate [cytosol]
   Genes: SALWKB2_RS03240

3. L-lysine reversible transport via proton symport
   L-Lysine [extracellular space] + H+ [extracellular space] <=> L-Lysine [cytosol] + H+ [cytosol]
   Genes: SALWKB2_RS09620

4. calcium transport in/out via proton antiporter, EC 2.A.19.-.-
   Ca2+ [extracellular space] + H+ [cytosol] => Ca2+ [cytosol] + H+ [extracellular space]